Valine, leucine and isoleucine degradation in Oligella urethralis
Subsystem of 90245.4 (emmamglass/Bacterial_Pathogens_GENRE_Database), a genome-scale metabolic model of Oligella urethralis. It holds 19 reactions and 23 genes.
The model file names no subsystems; reactions are grouped by the subsystem or pathway that their identifiers have in BiGG, VMH, KEGG or MetaCyc, so a group may be only a fragment of its pathway.
Identifiers like our:CEQ07_10780 are KEGG genes, often of other species, which seem to stand in for this genome's matching genes.

- 2-Methylbutyryl-CoA + A ⇌ Tiglyl-CoA + AH2 in the cytosol. 2-Methylbutanoyl-Coa:(Acceptor) Oxidoreductase (EC 1.3.8.1, 1.3.99.12, 1.3.99.3), encoded by our:CEQ07_10780 or our:CEQ07_11355 or our:CEQ07_11020 or cza:CYCME_1241 or tii:DY252_03035 or fnu:FN1424 or pla:Plav_0775.
- 2-methyl-3-hydroxy-butyryl-CoA ⇌ H2O + Tiglyl-CoA in the cytosol. Unsaturated Acyl-Coa Hydratase (EC 4.2.1.17), encoded by our:CEQ07_03085 or dex:HWD60_13890 or anx:ACH33_09500 or our:CEQ07_00290.
- Isobutyryl-CoA + A ⇌ Methacrylyl-CoA + AH2 in the cytosol. 2-methylpropanoyl-CoA:(acceptor) 2,3-oxidoreductase (EC 1.3.8.1, 1.3.99.-, 1.3.99.12), encoded by our:CEQ07_10780 or our:CEQ07_11355 or our:CEQ07_11020 or cza:CYCME_1241 or tii:DY252_03035 or fnu:FN1424 or pla:Plav_0775.
- H2O + Methacrylyl-CoA ⇌ (S)-3-Hydroxyisobutyryl-CoA in the cytosol. (S)-3-Hydroxyisobutyryl-CoA hydro-lyase (EC 4.2.1.17), encoded by our:CEQ07_03085 or dex:HWD60_13890 or anx:ACH33_09500 or our:CEQ07_00290.
- Isovaleryl-CoA + FAD ⇌ Dimethylacryloyl-CoA + FADH2 in the cytosol. Isovaleryl-Coa Dehydrogenase (EC 1.3.8.4, 1.3.99.10, 1.3.99.3), encoded by our:CEQ07_10780 or our:CEQ07_11355 or our:CEQ07_11020 or cza:CYCME_1241 or our:CEQ07_11595 or pla:Plav_0775.
- H2O + Dimethylacryloyl-CoA ⇌ 3-Hydroxyisovaleryl-CoA in the cytosol. Enoyl-Coa Hydratase, 3-Hydroxyisovaleryl-Coa Forming (EC 4.2.1.17), encoded by our:CEQ07_03085 or dex:HWD60_13890 or anx:ACH33_09500 or our:CEQ07_00290.
- ATP + H2CO3 + Dimethylacryloyl-CoA → 3-Methylglutaconyl-CoA + ADP + Phosphate + H+ in the cytosol. Beta-Methylcrotonyl-Coa Carboxylase (EC 6.4.1.4), encoded by our:CEQ07_11585 or our:CEQ07_11580.
- HMG-CoA ⇌ H2O + 3-Methylglutaconyl-CoA in the cytosol. Methylglutaconyl-Coa Hydratase (EC 4.2.1.18), encoded by mpt:Mpe_A3358.
- L-3-Amino-isobutyrate + 2-Oxoglutarate ⇌ 3-Oxo-2-methylpropanoate + L-Glutamate in the cytosol. L-3-Amino-isobutanoate:2-oxoglutarate aminotransferase (EC 2.6.1.22), encoded by our:CEQ07_01280 or our:CEQ07_02040.
- NAD + 2-methyl-3-hydroxy-butyryl-CoA ⇌ NADH + H+ + 2-Methylacetoacetyl-CoA in the cytosol. (2S,3S)-3-hydroxy-2-methylbutanoyl-CoA:NAD+ oxidoreductase (EC 1.1.1.178, 1.1.1.35), encoded by our:CEQ07_00290.
- 2-Methylacetoacetyl-CoA + CoA ⇌ Acetyl-CoA + Propionyl-CoA in the cytosol. Acetyl-Coa C-Acyltransferase (EC 2.3.1.16, 2.3.1.9), encoded by our:CEQ07_10785 or our:CEQ07_11115.
- NAD + CoA + (2S)-2-methyl-3-oxopropanoate ⇌ NADH + CO2 + Propionyl-CoA in the cytosol. Methylmalonate-Semialdehyde Dehydrogenase (Acylating) (EC 1.2.1.27), encoded by our:CEQ07_02940.
- (2R)-3-hydroxy-2-methylpropanoate + NAD ⇌ (2S)-2-methyl-3-oxopropanoate + NADH + H+ in the cytosol. 3-Hydroxy-2-methylpropanoate:NAD+ oxidoreductase (EC 1.1.1.31, 1.1.1.35), encoded by our:CEQ07_00290 or our:CEQ07_04370 or krs:EQG70_00755.
- 4MOP + TPP + H+ ⇌ 3-Methyl-1-hydroxybutyl-TPP + CO2 in the cytosol. 3-methyl-2-oxobutanoate dehydrogenase, 4-Methyl-2-oxopentanoate transforming (EC 1.2.4.4), encoded by phm:PSMK_10410.
- Lipoamide + 3-Methyl-1-hydroxybutyl-TPP ⇌ S-(3-Methylbutanoyl)-dihydrolipoamide-E + TPP + H+ in the cytosol. rxn07433 (EC 1.2.4.4), encoded by phm:PSMK_10410.
- 2-Methyl-1-hydroxybutyl-TPP + Lipoamide ⇌ S-(2-Methylbutanoyl)-dihydrolipoamide-E + TPP + H+ in the cytosol. rxn07435 (EC 1.2.4.4), encoded by phm:PSMK_10410.
- TPP + H+ + 3MOP ⇌ CO2 + 2-Methyl-1-hydroxybutyl-TPP in the cytosol. 3-methyl-2-oxobutanoate dehydrogenase, 3-Methyl-2-oxopentanoate transforming (EC 1.2.4.4), encoded by phm:PSMK_10410.
- 2-Methyl-1-hydroxypropyl-TPP + Lipoamide ⇌ TPP + S-(2-Methylpropionyl)-dihydrolipoamide in the cytosol. 3-methyl-2-oxobutanoate dehydrogenase, 2-Methyl-1-hydroxypropyl-ThPP transforming (EC 1.2.4.4), encoded by phm:PSMK_10410.
- TPP + H+ + 3-Methyl-2-oxobutanoate ⇌ CO2 + 2-Methyl-1-hydroxypropyl-TPP in the cytosol. 3-methyl-2-oxobutanoate dehydrogenase (EC 1.2.4.4), encoded by phm:PSMK_10410.